Pathway: Metabolic pathways - Wolbachia endosymbiont of Spodoptera picta (part 3 of 3)
KEGG pathway wes01100
Organism: Wolbachia endosymbiont of Spodoptera picta (Prokaryotes > Bacteria > Alphaproteobacteria > Wolbachia)
The steps and any description are KEGG's general ones. This genome's genes are matched to them by orthology.

## Further reactions
- Ubiquinone + NADH + H+ => Ubiquinol + NAD+. Ubiquinone + NADH + H+ + 4 H+ <=> Ubiquinol + NAD+ + 4 H+ (R11945, EC 7.1.1.2). Catalysed by NADH-quinone oxidoreductase subunit A: ndhC (JKF54_04405); NADH-quinone oxidoreductase subunit B: JKF54_04400; NADH-quinone oxidoreductase subunit C: JKF54_04395; NADH-quinone oxidoreductase subunit D: JKF54_02590; NADH-quinone oxidoreductase subunit E: nuoE (JKF54_02380); NADH-quinone oxidoreductase subunit F: nuoF (JKF54_03775); NADH-quinone oxidoreductase subunit G: JKF54_04780; NADH-quinone oxidoreductase subunit H: nuoH (JKF54_04790); NADH-quinone oxidoreductase subunit I: nuoI (JKF54_03790); NADH-quinone oxidoreductase subunit J: JKF54_03710; NADH-quinone oxidoreductase subunit K: nuoK (JKF54_03715); NADH-quinone oxidoreductase subunit L: nuoL (JKF54_03720); NADH-quinone oxidoreductase subunit M: JKF54_03725; NADH-quinone oxidoreductase subunit N: JKF54_03730.
- D-Ribose 5-phosphate <=> 5-Phospho-alpha-D-ribose 1-diphosphate. ATP + D-Ribose 5-phosphate <=> AMP + 5-Phospho-alpha-D-ribose 1-diphosphate (R01049, EC 2.7.6.1). Catalysed by ribose-phosphate pyrophosphokinase: JKF54_05730.
- 2-Oxoadipate <=> Glutaryl-CoA. 2-Oxoadipate + CoA + NAD+ <=> Glutaryl-CoA + CO2 + NADH + H+ (R01933, EC 1.2.1.-). Catalysed by dihydrolipoyl dehydrogenase: lpdA; 2-oxoglutarate dehydrogenase E2 component (dihydrolipoamide succinyltransferase): odhB.
- Malonyl-[acyl-carrier protein] + Hexadecanoyl-[acp] <=> 3-Oxostearoyl-[acp]. Hexadecanoyl-[acp] + Malonyl-[acyl-carrier protein] <=> 3-Oxostearoyl-[acp] + Acyl-carrier protein + CO2 (R07762, EC 2.3.1.179). Catalysed by 3-oxoacyl-[acyl-carrier-protein] synthase II: fabF.
- 3-Oxostearoyl-[acp] <=> (3R)-3-Hydroxyoctadecanoyl-[acyl-carrier protein]. 3-Oxostearoyl-[acp] + NADPH + H+ <=> (3R)-3-Hydroxyoctadecanoyl-[acyl-carrier protein] + NADP+ (R07763, EC 1.1.1.100). Catalysed by 3-oxoacyl-[acyl-carrier protein] reductase: fabG.
- (3R)-3-Hydroxyoctadecanoyl-[acyl-carrier protein] <=> (2E)-Octadecenoyl-[acp]. (3R)-3-Hydroxyoctadecanoyl-[acyl-carrier protein] <=> (2E)-Octadecenoyl-[acp] + H2O (R07764, EC 2.3.1.-, 4.2.1.-). Catalysed by 3-hydroxyacyl-[acyl-carrier-protein] dehydratase: fabZ.
- (2E)-Octadecenoyl-[acp] <=> Octadecanoyl-[acyl-carrier protein]. (2E)-Octadecenoyl-[acp] + NADH + H+ <=> Octadecanoyl-[acyl-carrier protein] + NAD+ (R07765, EC 1.3.1.9). Catalysed by enoyl-[acyl-carrier protein] reductase I: JKF54_06045; enoyl-[acyl-carrier protein] reductase II: JKF54_02600.
- CoA <=> Acyl-carrier protein. CoA + Apo-[acyl-carrier protein] <=> Adenosine 3',5'-bisphosphate + Acyl-carrier protein (R01625, EC 2.7.8.7). Catalysed by holo-[acyl-carrier protein] synthase: JKF54_00635.
- Acetyl-CoA <=> Malonyl-CoA. Malonyl-CoA <=> Acetyl-CoA + CO2 (R00233, EC 4.1.1.9). Catalysed by malonyl-CoA decarboxylase: JKF54_01780.
- L-Glutamate <=> L-Glutamine. L-Glutamine + H2O <=> L-Glutamate + Ammonia (R00256, EC 3.5.1.2, 6.3.5.5). Catalysed by carbamoyl-phosphate synthase large subunit: carB; carbamoyl-phosphate synthase small subunit: carA; phosphoribosylformylglycinamidine synthase subunit PurQ / glutaminase: JKF54_04275.
- L-Glutamate <=> (S)-1-Pyrroline-5-carboxylate. (S)-1-Pyrroline-5-carboxylate + NAD+ + 2 H2O <=> L-Glutamate + NADH + H+ (R00707, EC 1.2.1.88). Catalysed by RHH-type transcriptional regulator, proline utilization regulon repressor / proline dehydrogenase / delta 1-pyrroline-5-carboxylate dehydrogenase: putA.
- 2-Oxoglutarate <=> L-Glutamate. L-Glutamate + NAD+ + H2O <=> 2-Oxoglutarate + Ammonia + NADH + H+ (R00243, EC 1.4.1.2). Catalysed by glutamate dehydrogenase: JKF54_00110.
- (4R)-4-Hydroxy-2-oxoglutarate <=> L-erythro-4-Hydroxyglutamate. L-erythro-4-Hydroxyglutamate + 2-Oxoglutarate <=> (4R)-4-Hydroxy-2-oxoglutarate + L-Glutamate (R05052, EC 2.6.1.1). Catalysed by aspartate aminotransferase: JKF54_03540.
- L-erythro-4-Hydroxyglutamate <=> L-1-Pyrroline-3-hydroxy-5-carboxylate. L-1-Pyrroline-3-hydroxy-5-carboxylate + NAD+ + 2 H2O <=> L-erythro-4-Hydroxyglutamate + NADH + H+ (R04444, EC 1.2.1.88). Catalysed by RHH-type transcriptional regulator, proline utilization regulon repressor / proline dehydrogenase / delta 1-pyrroline-5-carboxylate dehydrogenase: putA.
- L-erythro-4-Hydroxyglutamate <=> L-1-Pyrroline-3-hydroxy-5-carboxylate. L-1-Pyrroline-3-hydroxy-5-carboxylate + NADP+ + 2 H2O <=> L-erythro-4-Hydroxyglutamate + NADPH + H+ (R04445, EC 1.2.1.88). Catalysed by RHH-type transcriptional regulator, proline utilization regulon repressor / proline dehydrogenase / delta 1-pyrroline-5-carboxylate dehydrogenase: putA.
- L-erythro-4-Hydroxyglutamate <=> L-4-Hydroxyglutamate semialdehyde. L-erythro-4-Hydroxyglutamate + NADH + H+ <=> L-4-Hydroxyglutamate semialdehyde + NAD+ + H2O (R05051, EC 1.2.1.88). Catalysed by RHH-type transcriptional regulator, proline utilization regulon repressor / proline dehydrogenase / delta 1-pyrroline-5-carboxylate dehydrogenase: putA.
- Glycine <=> L-Threonine. L-Threonine <=> Glycine + Acetaldehyde (R00751, EC 4.1.2.48). Catalysed by threonine aldolase: JKF54_00025, JKF54_00030, JKF54_01045, JKF54_01050.
- Pyruvate <=> Acetyl-CoA. Pyruvate + CoA + NAD+ <=> Acetyl-CoA + CO2 + NADH + H+ (R00209, EC 1.2.1.104). Catalysed by pyruvate dehydrogenase E1 component subunit alpha: pdhA (JKF54_00750); pyruvate dehydrogenase E1 component subunit beta: JKF54_05605; dihydrolipoyl dehydrogenase: lpdA; pyruvate dehydrogenase E2 component (dihydrolipoyllysine-residue acetyltransferase): JKF54_03200.
- Pyruvate <=> L-Cysteine. L-Cysteine + H2O <=> Hydrogen sulfide + Pyruvate + Ammonia (R00782, EC 4.4.1.13). Catalysed by cysteine-S-conjugate beta-lyase: metC.
- L-Cystine <=> Thiocysteine. L-Cystine + H2O <=> Pyruvate + Ammonia + Thiocysteine (R02408, EC 4.4.1.13). Catalysed by cysteine-S-conjugate beta-lyase: metC.
- L-Cysteate <=> 3-Sulfopyruvate. L-Cysteate + 2-Oxoglutarate <=> 3-Sulfopyruvate + L-Glutamate (R02433, EC 2.6.1.1). Catalysed by aspartate aminotransferase: JKF54_03540.
- D-Alanine <=> D-Alanyl-D-alanine. ATP + 2 D-Alanine <=> ADP + Orthophosphate + D-Alanyl-D-alanine (R01150, EC 6.3.2.4). Catalysed by D-alanine-D-alanine ligase: JKF54_00415.
- 3-Sulfinylpyruvate <=> 3-Sulfino-L-alanine. 3-Sulfino-L-alanine + 2-Oxoglutarate <=> 3-Sulfinylpyruvate + L-Glutamate (R02619, EC 2.6.1.1). Catalysed by aspartate aminotransferase: JKF54_03540.
- L-Cysteine + [Enzyme]-cysteine <=> [Enzyme]-S-sulfanylcysteine. [Enzyme]-cysteine + L-Cysteine <=> [Enzyme]-S-sulfanylcysteine + L-Alanine (R07460, EC 2.8.1.7). Catalysed by cysteine desulfurase: JKF54_03445, JKF54_03595.
- Mercaptopyruvate <=> L-Cysteine. L-Cysteine + 2-Oxoglutarate <=> Mercaptopyruvate + Glutamate (R00896, EC 2.6.1.1). Catalysed by aspartate aminotransferase: JKF54_03540.
- 2-Oxoglutarate <=> Succinyl-CoA. 2-Oxoglutarate + CoA + NAD+ <=> Succinyl-CoA + CO2 + NADH + H+ (R08549, EC 1.2.1.105). Catalysed by 2-oxoglutarate dehydrogenase E1 component: JKF54_01900; dihydrolipoyl dehydrogenase: lpdA; 2-oxoglutarate dehydrogenase E2 component (dihydrolipoamide succinyltransferase): odhB.
- D-Glutamate <=> D-Glutamine. D-Glutamine + H2O <=> D-Glutamate + Ammonia (R01579, EC 3.5.1.2). Catalysed by phosphoribosylformylglycinamidine synthase subunit PurQ / glutaminase: JKF54_04275.
- Itaconate <=> Itaconyl-CoA. ATP + Itaconate + CoA <=> ADP + Orthophosphate + Itaconyl-CoA (R02404, EC 6.2.1.5). Catalysed by succinyl-CoA synthetase alpha subunit: sucD; succinyl-CoA synthetase beta subunit: sucC.
- Xanthosine 5'-phosphate <=> Xanthosine. Xanthosine 5'-phosphate + H2O <=> Xanthosine + Orthophosphate (R02719, EC 3.1.3.5). Catalysed by 5'/3'-nucleotidase: surE.
- dGTP <=> Deoxyguanosine. dGTP + H2O <=> Deoxyguanosine + Triphosphate (R01856, EC 3.1.5.1). Catalysed by dGTPase: JKF54_03470.
- Deoxyguanosine <=> dGMP. dGMP + H2O <=> Deoxyguanosine + Orthophosphate (R01968, EC 3.1.3.5). Catalysed by 5'/3'-nucleotidase: surE.
- Dihydrofolate <=> Folate. Dihydrofolate + NAD+ <=> Folate + NADH + H+ (R02235, EC 1.5.1.3). Catalysed by dihydrofolate reductase: JKF54_02800.
- Folate <=> Tetrahydrofolate. Tetrahydrofolate + 2 NAD+ <=> Folate + 2 NADH + 2 H+ (R00937, EC 1.5.1.3). Catalysed by dihydrofolate reductase: JKF54_02800.
- Tetrahydrofolate <=> 10-Formyltetrahydrofolate. L-Methionyl-tRNA + 10-Formyltetrahydrofolate <=> Tetrahydrofolate + N-Formylmethionyl-tRNA (R03940, EC 2.1.2.9). Catalysed by methionyl-tRNA formyltransferase: JKF54_01970.
- Tetrahydrofolate <=> 5,10-Methenyltetrahydrofolate. 5'-Phosphoribosylglycinamide + 5,10-Methenyltetrahydrofolate + H2O <=> 5'-Phosphoribosyl-N-formylglycinamide + Tetrahydrofolate (R04326, EC 2.1.2.2). Catalysed by phosphoribosylglycinamide formyltransferase 1: JKF54_01825.
- Folate <=> Tetrahydrofolate. Tetrahydrofolate + 2 NADP+ <=> Folate + 2 NADPH + 2 H+ (R00940, EC 1.5.1.3). Catalysed by dihydrofolate reductase: JKF54_02800.
- Dihydrofolate <=> Folate. Dihydrofolate + NADP+ <=> Folate + NADPH + H+ (R02236, EC 1.5.1.3). Catalysed by dihydrofolate reductase: JKF54_02800.
- dADP <=> dAMP. ATP + dAMP <=> ADP + dADP (R01547, EC 2.7.4.3). Catalysed by adenylate kinase: JKF54_05220.
- dAMP <=> Deoxyadenosine. dAMP + H2O <=> Deoxyadenosine + Orthophosphate (R02088, EC 3.1.3.5). Catalysed by 5'/3'-nucleotidase: surE.
- Dimethylallyl diphosphate <=> tRNA containing 6-isopentenyladenosine. Dimethylallyl diphosphate + tRNA adenine <=> Diphosphate + tRNA containing 6-isopentenyladenosine (R01122, EC 2.5.1.75). Catalysed by tRNA dimethylallyltransferase: miaA (JKF54_01275).
- D-Fructose 1-phosphate <=> Glycerone phosphate. D-Fructose 1-phosphate <=> Glycerone phosphate + D-Glyceraldehyde (R02568, EC 4.1.2.13). Catalysed by fructose-bisphosphate aldolase, class I: JKF54_04715.
- CTP <=> CMP. CTP + H2O <=> CMP + Diphosphate (R00515, EC 3.6.1.-). Catalysed by nucleoside triphosphate pyrophosphatase: maf (JKF54_01425).
- CMP <=> Cytidine. CMP + H2O <=> Cytidine + Orthophosphate (R00511, EC 3.1.3.5). Catalysed by 5'/3'-nucleotidase: surE.
- dCTP <=> dUTP. dCTP + H2O <=> dUTP + Ammonia (R02325, EC 3.5.4.13). Catalysed by dCTP deaminase: JKF54_05500.
- dUDP <=> dUMP. ATP + dUMP <=> ADP + dUDP (R02098, EC 2.7.4.9). Catalysed by dTMP kinase: JKF54_04155.
- L-Serine <=> 5,10-Methylenetetrahydromethanopterin. L-Serine + 5,6,7,8-Tetrahydromethanopterin <=> 5,10-Methylenetetrahydromethanopterin + Glycine + H2O (R09099, EC 2.1.2.1). Catalysed by glycine hydroxymethyltransferase: JKF54_03520.
- Uroporphyrinogen I <=> Coproporphyrinogen I. Uroporphyrinogen I <=> Coproporphyrinogen I + 4 CO2 (R04972, EC 4.1.1.37). Catalysed by uroporphyrinogen decarboxylase: JKF54_03545.
- Heme <=> Heme O. Heme + H2O + trans,trans-Farnesyl diphosphate <=> Heme O + Diphosphate (R07411, EC 2.5.1.141). Catalysed by heme o synthase: JKF54_00775.
- Heme O <=> Heme A. Heme O + H2O + 2 Acceptor <=> Heme A + 2 Reduced acceptor (R07412, EC 1.17.99.9). Catalysed by heme a synthase: JKF54_02525.
- UMP <=> UTP. UTP + H2O <=> UMP + Diphosphate (R00662, EC 3.6.1.-). Catalysed by nucleoside triphosphate pyrophosphatase: maf.
- UMP <=> Uridine. UMP + H2O <=> Uridine + Orthophosphate (R00963, EC 3.1.3.5). Catalysed by 5'/3'-nucleotidase: surE.
- Thiamin diphosphate <=> Thiamin triphosphate. Thiamin diphosphate + ADP <=> Thiamin triphosphate + AMP (R11319, EC 2.7.4.3). Catalysed by adenylate kinase: JKF54_05220.
- Inositol 1-phosphate <=> myo-Inositol. Inositol 1-phosphate + H2O <=> myo-Inositol + Orthophosphate (R01185, EC 3.1.3.25). Catalysed by myo-inositol-1(or 4)-monophosphatase: JKF54_03255.
- 2-Polyprenyl-6-methoxyphenol <=> 2-Polyprenyl-6-methoxy-1,4-benzoquinone. 2-Polyprenyl-6-methoxyphenol + Oxygen <=> 2-Polyprenyl-6-methoxy-1,4-benzoquinone + H2O (R08773, EC 1.14.13.-). Catalysed by 2-octaprenyl-6-methoxyphenol hydroxylase: ubiH.
- 2-Polyprenyl-6-methoxy-1,4-benzoquinone <=> 2-Polyprenyl-3-methyl-6-methoxy-1,4-benzoquinone. 2-Polyprenyl-6-methoxy-1,4-benzoquinone + S-Adenosyl-L-methionine <=> 2-Polyprenyl-3-methyl-6-methoxy-1,4-benzoquinone + S-Adenosyl-L-homocysteine (R08774). Catalysed by demethylmenaquinone methyltransferase / 2-methoxy-6-polyprenyl-1,4-benzoquinol methylase: ubiE.
- 2-Polyprenyl-3-methyl-6-methoxy-1,4-benzoquinone <=> 2-Polyprenyl-3-methyl-5-hydroxy-6-methoxy-1,4-benzoquinone. 2-Polyprenyl-3-methyl-6-methoxy-1,4-benzoquinone + Reduced acceptor + Oxygen <=> 2-Polyprenyl-3-methyl-5-hydroxy-6-methoxy-1,4-benzoquinone + Acceptor + H2O (R08775, EC 1.14.13.-). Catalysed by 3-demethoxyubiquinol 3-hydroxylase: JKF54_04090.
- meso-2,6-Diaminoheptanedioate <=> UDP-N-acetylmuramoyl-L-alanyl-gamma-D-glutamyl-meso-2,6-diaminopimelate. ATP + UDP-N-acetylmuramoyl-L-alanyl-D-glutamate + meso-2,6-Diaminoheptanedioate <=> ADP + Orthophosphate + UDP-N-acetylmuramoyl-L-alanyl-gamma-D-glutamyl-meso-2,6-diaminopimelate (R02788, EC 6.3.2.13). Catalysed by UDP-N-acetylmuramoyl-L-alanyl-D-glutamate--2,6-diaminopimelate ligase: JKF54_01270.
- UDP-N-acetylmuramoyl-L-alanyl-gamma-D-glutamyl-meso-2,6-diaminopimelate <=> UDP-N-acetylmuramoyl-L-alanyl-D-glutamyl-6-carboxy-L-lysyl-D-alanyl-D-alanine. ATP + UDP-N-acetylmuramoyl-L-alanyl-gamma-D-glutamyl-meso-2,6-diaminopimelate + D-Alanyl-D-alanine <=> ADP + Orthophosphate + UDP-N-acetylmuramoyl-L-alanyl-D-glutamyl-6-carboxy-L-lysyl-D-alanyl-D-alanine (R04617, EC 6.3.2.10). Catalysed by UDP-N-acetylmuramoyl-tripeptide--D-alanyl-D-alanine ligase: JKF54_04425.
- UDP-N-acetylmuramoyl-L-alanyl-D-glutamyl-6-carboxy-L-lysyl-D-alanyl-D-alanine <=> Undecaprenyl-diphospho-N-acetylmuramoyl-L-alanyl-D-glutamyl-meso-2,6-diaminopimeloyl-D-alanyl-D-alanine. UDP-N-acetylmuramoyl-L-alanyl-D-glutamyl-6-carboxy-L-lysyl-D-alanyl-D-alanine + di-trans,poly-cis-Undecaprenyl phosphate <=> UMP + Undecaprenyl-diphospho-N-acetylmuramoyl-L-alanyl-D-glutamyl-meso-2,6-diaminopimeloyl-D-alanyl-D-alanine (R05630, EC 2.7.8.13). Catalysed by phospho-N-acetylmuramoyl-pentapeptide-transferase: JKF54_04325.
- Undecaprenyl-diphospho-N-acetylmuramoyl-L-alanyl-D-glutamyl-meso-2,6-diaminopimeloyl-D-alanyl-D-alanine <=> Undecaprenyl-diphospho-N-acetylmuramoyl-(N-acetylglucosamine)-L-alanyl-D-glutamyl-meso-2,6-diaminopimeloyl-D-alanyl-D-alanine. Undecaprenyl-diphospho-N-acetylmuramoyl-L-alanyl-D-glutamyl-meso-2,6-diaminopimeloyl-D-alanyl-D-alanine + UDP-N-acetyl-alpha-D-glucosamine <=> Undecaprenyl-diphospho-N-acetylmuramoyl-(N-acetylglucosamine)-L-alanyl-D-glutamyl-meso-2,6-diaminopimeloyl-D-alanyl-D-alanine + UDP (R05032, EC 2.4.1.227). Catalysed by UDP-N-acetylglucosamine--N-acetylmuramyl-(pentapeptide) pyrophosphoryl-undecaprenol N-acetylglucosamine transferase: JKF54_04190.
- Cellulose <=> Cellodextrin. Cellulose + H2O <=> Cellulose + Cellodextrin (R11307, EC 3.2.1.4). Catalysed by endoglucanase: JKF54_03890.
- Cellodextrin <=> Cellobiose (R11308, EC 3.2.1.4). Catalysed by endoglucanase: JKF54_03890.
- Nicotinate D-ribonucleotide <=> Nicotinate D-ribonucleoside. Nicotinate D-ribonucleotide + H2O <=> Nicotinate D-ribonucleoside + Orthophosphate (R03346, EC 3.1.3.5). Catalysed by 5'/3'-nucleotidase: surE.
- NAD+ <=> NADP+. ATP + NAD+ <=> ADP + NADP+ (R00104, EC 2.7.1.23). Catalysed by NAD+ kinase: JKF54_02030.
- dGDP <=> dGMP. ATP + dGMP <=> ADP + dGDP (R02090, EC 2.7.4.8). Catalysed by guanylate kinase: gmk.
- Pyridoxal phosphate <=> Pyridoxamine phosphate. Pyridoxamine phosphate + H2O + Oxygen <=> Pyridoxal phosphate + Ammonia + Hydrogen peroxide (R00277, EC 1.4.3.5). Catalysed by pyridoxamine 5'-phosphate oxidase: pdxH.
- Thiamine <=> 5-(2-Hydroxyethyl)-4-methylthiazole + 4-Amino-5-hydroxymethyl-2-methylpyrimidine. Thiamine + H2O <=> 4-Amino-5-hydroxymethyl-2-methylpyrimidine + 5-(2-Hydroxyethyl)-4-methylthiazole + H+ (R02133, EC 3.5.99.2). Catalysed by thiaminase (transcriptional activator TenA): JKF54_05000, JKF54_05005.
- 4-Amino-5-aminomethyl-2-methylpyrimidine <=> 4-Amino-5-hydroxymethyl-2-methylpyrimidine. 4-Amino-5-aminomethyl-2-methylpyrimidine + H2O <=> 4-Amino-5-hydroxymethyl-2-methylpyrimidine + Ammonia (R09993, EC 3.5.99.2). Catalysed by thiaminase (transcriptional activator TenA): JKF54_05000, JKF54_05005.
- dTTP <=> dTMP. dTTP + H2O <=> dTMP + Diphosphate (R11323, EC 3.6.1.-). Catalysed by nucleoside triphosphate pyrophosphatase: maf.
- Thymidine <=> dTMP. dTMP + H2O <=> Thymidine + Orthophosphate (R01569, EC 3.1.3.5). Catalysed by 5'/3'-nucleotidase: surE.
- Biotin <=> Biotinyl-5'-AMP. ATP + Biotin <=> Diphosphate + Biotinyl-5'-AMP (R01074, EC 6.3.4.15). Catalysed by BirA family transcriptional regulator, biotin operon repressor / biotin---[acetyl-CoA-carboxylase] ligase: JKF54_03735.
- Biotinyl-5'-AMP <=> Holo-[carboxylase]. Biotinyl-5'-AMP + Apo-[carboxylase] <=> AMP + Holo-[carboxylase] (R05145, EC 6.3.4.15). Catalysed by BirA family transcriptional regulator, biotin operon repressor / biotin---[acetyl-CoA-carboxylase] ligase: JKF54_03735.
- Tetrahydrobiopterin <=> 7,8-Dihydrobiopterin. Tetrahydrobiopterin + NADP+ <=> 7,8-Dihydrobiopterin + NADPH + H+ (R11765, EC 1.5.1.3). Catalysed by dihydrofolate reductase: JKF54_02800.
- Reduced FMN <=> Prenylated FMNH2. Dimethylallyl phosphate + Reduced FMN <=> Prenylated FMNH2 + Orthophosphate (R11225, EC 2.5.1.129). Catalysed by flavin prenyltransferase: JKF54_03045.
- myo-Inositol 4-phosphate <=> myo-Inositol. myo-Inositol 4-phosphate + H2O <=> myo-Inositol + Orthophosphate (R01186, EC 3.1.3.25). Catalysed by myo-inositol-1(or 4)-monophosphatase: JKF54_03255.
- L-Glutamate 5-semialdehyde <=> L-Glutamate. L-Glutamate 5-semialdehyde + NAD+ + H2O <=> L-Glutamate + NADH + H+ (R00245, EC 1.2.1.88). Catalysed by RHH-type transcriptional regulator, proline utilization regulon repressor / proline dehydrogenase / delta 1-pyrroline-5-carboxylate dehydrogenase: putA.
- sn-Glycerol 3-phosphate <=> Glycerone phosphate. sn-Glycerol 3-phosphate + NAD+ <=> Glycerone phosphate + NADH + H+ (R00842, EC 1.1.1.94). Catalysed by glycerol-3-phosphate dehydrogenase (NAD(P)+): JKF54_02360.
- sn-Glycerol 3-phosphate <=> Glycerone phosphate. sn-Glycerol 3-phosphate + NADP+ <=> Glycerone phosphate + NADPH + H+ (R00844, EC 1.1.1.94). Catalysed by glycerol-3-phosphate dehydrogenase (NAD(P)+): JKF54_02360.
- sn-Glycerol 3-phosphate <=> 1-Acyl-sn-glycerol 3-phosphate. Acyl phosphate + sn-Glycerol 3-phosphate <=> 1-Acyl-sn-glycerol 3-phosphate + Orthophosphate (R12241, EC 2.3.1.275). Catalysed by acyl phosphate:glycerol-3-phosphate acyltransferase: JKF54_04860.
- 1,2-Diacyl-sn-glycerol <=> Phosphatidate. ATP + 1,2-Diacyl-sn-glycerol <=> ADP + Phosphatidate (R02240, EC 2.7.1.107). Catalysed by diacylglycerol kinase (ATP): JKF54_04130.
- CDP-diacylglycerol <=> Phosphatidylglycerophosphate. CDP-diacylglycerol + sn-Glycerol 3-phosphate <=> CMP + Phosphatidylglycerophosphate (R01801, EC 2.7.8.5). Catalysed by CDP-diacylglycerol---glycerol-3-phosphate 3-phosphatidyltransferase: pgsA (JKF54_05315).
- Phosphatidylglycerophosphate <=> Phosphatidylglycerol. Phosphatidylglycerophosphate + H2O <=> Phosphatidylglycerol + Orthophosphate (R02029, EC 3.1.3.27). Catalysed by phosphatidylglycerophosphatase A: JKF54_02355.
- Cys-Gly <=> Glycine + L-Cysteine. Cys-Gly + H2O <=> L-Cysteine + Glycine (R00899, EC 3.4.11.1). Catalysed by leucyl aminopeptidase: JKF54_04770.
- Glutathione <=> R-S-Glutathione. RX + Glutathione <=> Halide + R-S-Glutathione (R03522, EC 2.5.1.18). Catalysed by glutathione S-transferase: JKF54_03990.
- R-S-Cysteinylglycine <=> S-Substituted L-cysteine. R-S-Cysteinylglycine + H2O <=> S-Substituted L-cysteine + Glycine (R04951, EC 3.4.11.1). Catalysed by leucyl aminopeptidase: JKF54_04770.
- ITP <=> IDP. ATP + IDP <=> ADP + ITP (R00722, EC 2.7.4.6). Catalysed by nucleoside-diphosphate kinase: ndk.
- Acyl-[acyl-carrier protein] <=> trans-2,3-Dehydroacyl-[acyl-carrier protein]. Acyl-[acyl-carrier protein] + NADP+ <=> trans-2,3-Dehydroacyl-[acyl-carrier protein] + NADPH + H+ (R01404, EC 1.3.1.10). Catalysed by enoyl-[acyl-carrier protein] reductase I: JKF54_06045.
- Deoxycytidine <=> dCMP. dCMP + H2O <=> Deoxycytidine + Orthophosphate (R01664, EC 3.1.3.5). Catalysed by 5'/3'-nucleotidase: surE.
- Pyridoxal <=> Pyridoxamine. Pyridoxamine + H2O + Oxygen <=> Pyridoxal + Ammonia + Hydrogen peroxide (R01710, EC 1.4.3.5). Catalysed by pyridoxamine 5'-phosphate oxidase: pdxH.
- Pyridoxal <=> Pyridoxine. Pyridoxine + Oxygen <=> Pyridoxal + Hydrogen peroxide (R01711, EC 1.4.3.5). Catalysed by pyridoxamine 5'-phosphate oxidase: pdxH.
- Nicotinamide-beta-riboside <=> Nicotinamide D-ribonucleotide. Nicotinamide D-ribonucleotide + H2O <=> Nicotinamide-beta-riboside + Orthophosphate (R02323, EC 3.1.3.5). Catalysed by 5'/3'-nucleotidase: surE.
- Deoxyuridine <=> dUMP. dUMP + H2O <=> Deoxyuridine + Orthophosphate (R02102, EC 3.1.3.5). Catalysed by 5'/3'-nucleotidase: surE.
- 3-Oxoacyl-[acyl-carrier protein] <=> (3R)-3-Hydroxyacyl-[acyl-carrier protein]. (3R)-3-Hydroxyacyl-[acyl-carrier protein] + NADP+ <=> 3-Oxoacyl-[acyl-carrier protein] + NADPH + H+ (R02767, EC 1.1.1.100). Catalysed by 3-oxoacyl-[acyl-carrier protein] reductase: fabG.
- (3R)-3-Hydroxyacyl-[acyl-carrier protein] <=> trans-2,3-Dehydroacyl-[acyl-carrier protein]. (3R)-3-Hydroxyacyl-[acyl-carrier protein] <=> trans-2,3-Dehydroacyl-[acyl-carrier protein] + H2O (R10208, EC 4.2.1.59). Catalysed by 3-hydroxyacyl-[acyl-carrier-protein] dehydratase: fabZ.
- UDP-N-acetylmuramoyl-L-alanine <=> UDP-N-acetylmuramoyl-L-alanyl-D-glutamate. ATP + UDP-N-acetylmuramoyl-L-alanine + D-Glutamate <=> ADP + Orthophosphate + UDP-N-acetylmuramoyl-L-alanyl-D-glutamate (R02783, EC 6.3.2.9). Catalysed by UDP-N-acetylmuramoylalanine--D-glutamate ligase: murD (JKF54_02115).
- UDP-N-acetylmuramoyl-L-alanyl-gamma-D-glutamyl-L-lysine <=> UDPMurNAc(oyl-L-Ala-D-gamma-Glu-L-Lys-D-Ala-D-Ala). ATP + UDP-N-acetylmuramoyl-L-alanyl-gamma-D-glutamyl-L-lysine + D-Alanyl-D-alanine <=> ADP + Orthophosphate + UDPMurNAc(oyl-L-Ala-D-gamma-Glu-L-Lys-D-Ala-D-Ala) (R04573, EC 6.3.2.10). Catalysed by UDP-N-acetylmuramoyl-tripeptide--D-alanyl-D-alanine ligase: JKF54_04425.
- UDPMurNAc(oyl-L-Ala-D-gamma-Glu-L-Lys-D-Ala-D-Ala) <=> MurAc(oyl-L-Ala-D-gamma-Glu-L-Lys-D-Ala-D-Ala)-diphospho-undecaprenol. UDPMurNAc(oyl-L-Ala-D-gamma-Glu-L-Lys-D-Ala-D-Ala) + di-trans,poly-cis-Undecaprenyl phosphate <=> UMP + MurAc(oyl-L-Ala-D-gamma-Glu-L-Lys-D-Ala-D-Ala)-diphospho-undecaprenol (R05629, EC 2.7.8.13). Catalysed by phospho-N-acetylmuramoyl-pentapeptide-transferase: JKF54_04325.
- MurAc(oyl-L-Ala-D-gamma-Glu-L-Lys-D-Ala-D-Ala)-diphospho-undecaprenol <=> Undecaprenyl-diphospho-N-acetylmuramoyl-(N-acetylglucosamine)-L-alanyl-gamma-D-glutamyl-L-lysyl-D-alanyl-D-alanine. MurAc(oyl-L-Ala-D-gamma-Glu-L-Lys-D-Ala-D-Ala)-diphospho-undecaprenol + UDP-N-acetyl-alpha-D-glucosamine <=> Undecaprenyl-diphospho-N-acetylmuramoyl-(N-acetylglucosamine)-L-alanyl-gamma-D-glutamyl-L-lysyl-D-alanyl-D-alanine + UDP (R05662, EC 2.4.1.227). Catalysed by UDP-N-acetylglucosamine--N-acetylmuramyl-(pentapeptide) pyrophosphoryl-undecaprenol N-acetylglucosamine transferase: JKF54_04190.
- UDP-N-acetylmuramoyl-L-alanine <=> UDP-N-acetylmuramate. ATP + UDP-N-acetylmuramate + L-Alanine <=> ADP + Orthophosphate + UDP-N-acetylmuramoyl-L-alanine (R03193, EC 6.3.2.8). Catalysed by UDP-N-acetylmuramate--alanine ligase: JKF54_01485, JKF54_05815.
- 3'-AMP <=> Adenosine. 3'-AMP + H2O <=> Adenosine + Orthophosphate (R01562, EC 3.1.3.6). Catalysed by 5'/3'-nucleotidase: surE.
- 3'-UMP <=> Uridine. 3'-UMP + H2O <=> Uridine + Orthophosphate (R01877, EC 3.1.3.6). Catalysed by 5'/3'-nucleotidase: surE.
- Carbamate <=> Carbamoyl phosphate. ATP + Carbamate <=> ADP + Carbamoyl phosphate (R01395, EC 6.3.5.5). Catalysed by carbamoyl-phosphate synthase large subunit: carB; carbamoyl-phosphate synthase small subunit: carA.
- Glutaminyl-tRNA <=> L-Glutamyl-tRNA(Gln). Glutaminyl-tRNA + L-Glutamate + Orthophosphate + ADP <=> L-Glutamyl-tRNA(Gln) + L-Glutamine + ATP + H2O (R03905, EC 6.3.5.7). Catalysed by aspartyl-tRNA(Asn)/glutamyl-tRNA(Gln) amidotransferase subunit A: gatA (JKF54_04900); aspartyl-tRNA(Asn)/glutamyl-tRNA(Gln) amidotransferase subunit B: gatB (JKF54_00745); aspartyl-tRNA(Asn)/glutamyl-tRNA(Gln) amidotransferase subunit C: gatC (JKF54_05735).
- 3'-CMP <=> Cytidine. 3'-CMP + H2O <=> Cytidine + Orthophosphate (R02370, EC 3.1.3.6). Catalysed by 5'/3'-nucleotidase: surE.
- L-Selenocystathionine <=> Selenohomocysteine. L-Selenocystathionine + H2O <=> Selenohomocysteine + Ammonia + Pyruvate (R04941, EC 4.4.1.13). Catalysed by cysteine-S-conjugate beta-lyase: metC.
- L-Selenomethionine <=> Selenomethionyl-tRNA(Met). ATP + L-Selenomethionine + tRNA(Met) <=> AMP + Diphosphate + Selenomethionyl-tRNA(Met) (R04773, EC 6.1.1.10). Catalysed by methionyl-tRNA synthetase: JKF54_01355.
- Guanosine 3'-phosphate <=> Guanosine. Guanosine 3'-phosphate + H2O <=> Guanosine + Orthophosphate (R02148, EC 3.1.3.6). Catalysed by 5'/3'-nucleotidase: surE.
- L-Allothreonine <=> Glycine. L-Allothreonine <=> Glycine + Acetaldehyde (R06171, EC 4.1.2.48). Catalysed by threonine aldolase: JKF54_00025, JKF54_00030, JKF54_01045, JKF54_01050.
- (S)-2-Aminobutanoate <=> gamma-L-Glutamyl-L-2-aminobutyrate. ATP + L-Glutamate + (S)-2-Aminobutanoate <=> ADP + Orthophosphate + gamma-L-Glutamyl-L-2-aminobutyrate (R10993, EC 6.3.2.2). Catalysed by glutamate---cysteine ligase: gshA.
- gamma-L-Glutamyl-L-2-aminobutyrate <=> Ophthalmate. ATP + gamma-L-Glutamyl-L-2-aminobutyrate + Glycine <=> ADP + Orthophosphate + Ophthalmate (R10994, EC 6.3.2.3). Catalysed by glutathione synthase: gshB.
- Acyl-[acyl-carrier protein] <=> Acyl phosphate. Acyl-[acyl-carrier protein] + Orthophosphate <=> Acyl phosphate + Acyl-carrier protein (R12240, EC 2.3.1.274). Catalysed by phosphate acyltransferase: plsX (JKF54_04445).
- Acyl-[acyl-carrier protein] + Malonyl-[acyl-carrier protein] <=> 3-Oxoacyl-[acyl-carrier protein] + CO2 + Acyl-carrier protein (R02768, EC 2.3.1.179). Catalysed by 3-oxoacyl-[acyl-carrier-protein] synthase II: fabF.

## Other genes on the map
- petA (JKF54_03925): ubiquinol-cytochrome c reductase iron-sulfur subunit [K00411; EC 7.1.1.8]
- JKF54_02990: cytochrome b/b6 [K00412]
- JKF54_02995: cytochrome c1 [K00413]
- JKF54_02550: F0F1 ATP synthase subunit A [K02108]
- JKF54_02535: hypothetical protein [K02109]
- JKF54_02540: hypothetical protein [K02109]
- JKF54_02545: F0F1 ATP synthase subunit C [K02110]
- JKF54_05255: F0F1 ATP synthase subunit alpha [K02111; EC 7.1.2.2, 7.2.2.1]
- atpD (JKF54_05065): F0F1 ATP synthase subunit beta [K02112; EC 7.1.2.2, 7.2.2.1]
- JKF54_05070: F0F1 ATP synthase subunit epsilon [K02114]
- JKF54_04685: F0F1 ATP synthase subunit gamma [K02115]
- JKF54_03435: cytochrome c oxidase assembly protein [K02258]
- ctaD (JKF54_00770): cytochrome c oxidase subunit I [K02274; EC 7.1.1.9]
- coxB (JKF54_00765): cytochrome c oxidase subunit II [K02275; EC 7.1.1.9]
- JKF54_05010: cytochrome c oxidase subunit 3 [K02276; EC 7.1.1.9]
- JKF54_02300: penicillin-binding protein [K05515; EC 3.4.16.4]
- JKF54_00455: D-alanyl-D-alanine carboxypeptidase [K07258; EC 3.4.16.4]
- JKF54_03690: cytochrome c family protein [K08738]

## Modules complete in this genome
- De novo purine biosynthesis, PRPP + glutamine => IMP (M00048)
- Adenine ribonucleotide biosynthesis, IMP => ADP,ATP (M00049)
- Guanine ribonucleotide biosynthesis, IMP => GDP,GTP (M00050)
- Pyrimidine ribonucleotide biosynthesis, UMP => UDP/UTP,CDP/CTP (M00052)
- Deoxyribonucleotide biosynthesis, ADP/GDP/CDP/UDP => dATP/dGTP/dCTP/dUTP (M00053)
- NADH:quinone oxidoreductase, prokaryotes (M00144)
- Succinate dehydrogenase, prokaryotes (M00149)
- Citrate cycle, first carbon oxidation, oxaloacetate => 2-oxoglutarate (M00010)
- Citrate cycle, second carbon oxidation, 2-oxoglutarate => oxaloacetate (M00011)
- PRPP biosynthesis, ribose-5P => PRPP (M00005)
- Glutathione biosynthesis, glutamate => glutathione (M00118)
- Citrate cycle (TCA cycle, Krebs cycle) (M00009)
- Cytochrome bc1 complex respiratory unit (M00151)
- Cytochrome c oxidase, prokaryotes (M00155)
- Fatty acid biosynthesis, elongation (M00083)
- Pyruvate oxidation, pyruvate => acetyl-CoA (M00307)
- Phosphatidylethanolamine (PE) biosynthesis, PA => PS => PE (M00093)
- CAM (Crassulacean acid metabolism), light (M00169)
- Lipoic acid biosynthesis, plants and bacteria, octanoyl-ACP => dihydrolipoyl-E2/H (M00881)
- Pyrimidine deoxyribonucleotide biosynthesis, UDP => dTTP (M00938)
- Proline degradation, proline => glutamate (M00970)

## Related pathways
- Glycolysis / Gluconeogenesis; Citrate cycle (TCA cycle); Pentose phosphate pathway; Pentose and glucuronate interconversions; Fructose and mannose metabolism; Fatty acid biosynthesis; Ubiquinone and other terpenoid-quinone biosynthesis; Oxidative phosphorylation; Arginine biosynthesis; Purine metabolism; Pyrimidine metabolism; Alanine, aspartate and glutamate metabolism; Glycine, serine and threonine metabolism; Monobactam biosynthesis; Cysteine and methionine metabolism; Valine, leucine and isoleucine degradation; Lysine biosynthesis; Lysine degradation; Arginine and proline metabolism; Phenylalanine, tyrosine and tryptophan biosynthesis; Selenocompound metabolism; D-Amino acid metabolism; Glutathione metabolism; Starch and sucrose metabolism; Amino sugar and nucleotide sugar metabolism; O-Antigen nucleotide sugar biosynthesis; Peptidoglycan biosynthesis; Glycerolipid metabolism; Inositol phosphate metabolism; Glycerophospholipid metabolism; Pyruvate metabolism; Glyoxylate and dicarboxylate metabolism; Propanoate metabolism; One carbon pool by folate; Methane metabolism; Carbon fixation by Calvin cycle; Other carbon fixation pathways; Thiamine metabolism; Riboflavin metabolism; Vitamin B6 metabolism; Nicotinate and nicotinamide metabolism; Pantothenate and CoA biosynthesis; Biotin metabolism; Lipoic acid metabolism; Folate biosynthesis; Porphyrin metabolism; Terpenoid backbone biosynthesis; Nitrogen metabolism
